A KEGG organism pathway
Organism: Variovorax paradoxus S110 (Prokaryotes > Bacteria > Betaproteobacteria > Variovorax)
The steps and any description are KEGG's general ones. This genome's genes are matched to them by orthology.

[Reactions]
L-4-Hydroxyphenylglycine + L-Arginine + L-Serine => Nocardicin G. 5 ATP + 3 L-4-Hydroxyphenylglycine + L-Arginine + L-Serine + H2O <=> 5 AMP + 5 Diphosphate + Nocardicin G + L-4-Hydroxyphenylglycyl-L-arginine (R10880). Catalysed by MbtH protein: Vapar_3750.
L-Aspartate => 4-Phospho-L-aspartate. ATP + L-Aspartate <=> ADP + 4-Phospho-L-aspartate (R00480, EC 2.7.2.4). Catalysed by aspartate kinase: Vapar_3086.
Sulfate => Adenylyl sulfate. ATP + Sulfate <=> Diphosphate + Adenylyl sulfate (R00529, EC 2.7.7.4). Catalysed by sulfate adenylyltransferase subunit 1: Vapar_2404; sulfate adenylyltransferase subunit 2: Vapar_2405.
Pyruvate + L-Aspartate 4-semialdehyde => (2S,4S)-4-Hydroxy-2,3,4,5-tetrahydrodipicolinate. L-Aspartate 4-semialdehyde + Pyruvate <=> (2S,4S)-4-Hydroxy-2,3,4,5-tetrahydrodipicolinate + H2O (R10147, EC 4.3.3.7). Catalysed by 4-hydroxy-tetrahydrodipicolinate synthase: Vapar_6264, Vapar_5604, Vapar_5676, Vapar_5532, Vapar_1836, Vapar_6033, Vapar_3432.
(2S,4S)-4-Hydroxy-2,3,4,5-tetrahydrodipicolinate => 2,3,4,5-Tetrahydrodipicolinate. 2,3,4,5-Tetrahydrodipicolinate + NAD+ + H2O <=> (2S,4S)-4-Hydroxy-2,3,4,5-tetrahydrodipicolinate + NADH + H+ (R04198, EC 1.17.1.8). Catalysed by 4-hydroxy-tetrahydrodipicolinate reductase: Vapar_0408.
(2S,4S)-4-Hydroxy-2,3,4,5-tetrahydrodipicolinate => 2,3,4,5-Tetrahydrodipicolinate. 2,3,4,5-Tetrahydrodipicolinate + NADP+ + H2O <=> (2S,4S)-4-Hydroxy-2,3,4,5-tetrahydrodipicolinate + NADPH + H+ (R04199, EC 1.17.1.8). Catalysed by 4-hydroxy-tetrahydrodipicolinate reductase: Vapar_0408.

[Other genes on the map]
Vapar_1419: aspartate-semialdehyde dehydrogenase [K00133; EC 1.2.1.11]

This pathway is Monobactam biosynthesis - Variovorax paradoxus S110.
KEGG pathway vap00261
Class: Metabolism > Biosynthesis of other secondary metabolites
